Organism: Parabacteroides merdae ATCC 43184
Category: Metabolic
Propagated by homology from PW001896

Summary:
Curcumin is metabolized by being reduced through a NADPH dependent curcumin reductase resulting in a dihydrocurcumin. This compound is then reduced again through a NADPH-dependent dihydrocurcumin reductase resulting in a tetrahydrocurcumin. It is not know yet how this compound enters E.coli

Pathway: Curcumin Degradation (PW483514)